One subsystem of AGORA2 Exiguobacterium nov ERR2221364, a genome-scale metabolic model of Exiguobacterium nov ERR2221364, version 2.01: 24 reactions and 21 genes.

1. (S)-2-methylbutanoyl-CoA:enzyme N6-(dihydrolipoyl)lysine S-(2-methylbutanoyl)transferase, EC 2.3.1.168
   2-methylbutanoyl-CoA(4-) + dihydrolipoamide <=> S-(2-Methylbutanoyl)-dihydrolipoamide + CoA  (cytosol)
   Genes: ERR2221364.contigs.RAST.CDS.1513 or ERR2221364.contigs.RAST.CDS.950

2. 3-methylbutanoyl-CoA:enzyme N6-(dihydrolipoyl)lysine, EC 2.3.1.168
   dihydrolipoamide + Isovaleryl-CoA <=> S-(2-Methylbutanoyl)-dihydrolipoamide + CoA  (cytosol)
   Genes: ERR2221364.contigs.RAST.CDS.950 or ERR2221364.contigs.RAST.CDS.1513

3. LPAMMBT2, EC 1.2.4.4
   2-Methyl-1-hydroxybutyl-TPP + lipoamide <=> S-(2-Methylbutanoyl)-dihydrolipoamide + Thiamine diphosphate  (cytosol)
   Genes: (ERR2221364.contigs.RAST.CDS.1511 or ERR2221364.contigs.RAST.CDS.952) and (ERR2221364.contigs.RAST.CDS.951 or ERR2221364.contigs.RAST.CDS.1512)

4. Branched-chain alpha-keto acid dehydrogenase, E1 component, beta subunit (EC 1.2.4.4)
   3-methyl-2-oxobutanoate + H+ + Thiamine diphosphate => 2-Methyl-1-hydroxypropyl-TPP + CO2  (cytosol)
   Genes: (ERR2221364.contigs.RAST.CDS.1511 or ERR2221364.contigs.RAST.CDS.952) and (ERR2221364.contigs.RAST.CDS.951 or ERR2221364.contigs.RAST.CDS.1512)

5. LPAMMPT, EC 1.2.4.4
   2-Methyl-1-hydroxypropyl-TPP + lipoamide <=> S-(2-Methylpropanoyl)-dihydrolipoamide + Thiamine diphosphate  (cytosol)
   Genes: (ERR2221364.contigs.RAST.CDS.1511 or ERR2221364.contigs.RAST.CDS.952) and (ERR2221364.contigs.RAST.CDS.951 or ERR2221364.contigs.RAST.CDS.1512)

6. 2-methylpropanoyl-coa[c]:enzyme N6-(dihydrolipoyl)lysine, EC 2.3.1.168
   dihydrolipoamide + isobutyryl-CoA(4-) <=> S-(2-Methylpropanoyl)-dihydrolipoamide + CoA  (cytosol)
   Genes: ERR2221364.contigs.RAST.CDS.1513 or ERR2221364.contigs.RAST.CDS.950

7. 3 methyl 2 oxopentanoate decarboxylase, EC 1.2.4.4
   3-methyl-2-oxopentanoate + H+ + Thiamine diphosphate => 2-Methyl-1-hydroxybutyl-TPP + CO2  (cytosol)
   Genes: (ERR2221364.contigs.RAST.CDS.952 or ERR2221364.contigs.RAST.CDS.1511) and (ERR2221364.contigs.RAST.CDS.951 or ERR2221364.contigs.RAST.CDS.1512)

8. 4-methyl-2-oxopentanoate decarboxylase, EC 1.2.4.4
   4-methyl-2-oxopentanoate + H+ + Thiamine diphosphate => 3-Methyl-1-hydroxybutyl-TPP + CO2  (cytosol)
   Genes: (ERR2221364.contigs.RAST.CDS.951 or ERR2221364.contigs.RAST.CDS.1512) and (ERR2221364.contigs.RAST.CDS.1511 or ERR2221364.contigs.RAST.CDS.952)

9. LPAMMBT, EC 1.2.4.4
   3-Methyl-1-hydroxybutyl-TPP + lipoamide <=> S-(3-Methylbutanoyl)-dihydrolipoamide + Thiamine diphosphate  (cytosol)
   Genes: (ERR2221364.contigs.RAST.CDS.1511 or ERR2221364.contigs.RAST.CDS.952) and (ERR2221364.contigs.RAST.CDS.951 or ERR2221364.contigs.RAST.CDS.1512)

10. pyruvatethiamin diphosphate acetaldehydetransferase, EC 2.2.1.6
   H+ + Pyruvate + Thiamine diphosphate => CO2 + Hydroxy ethyl Thiamin diphosphate  (cytosol)
   Genes: ERR2221364.contigs.RAST.CDS.2772 or (ERR2221364.contigs.RAST.CDS.3021 and ERR2221364.contigs.RAST.CDS.3020)

11. 2-Acetolactate pyruvate-lyase (carboxylating), EC 2.2.1.6
   (S)-2-Acetolactate + Thiamine diphosphate <=> Hydroxy ethyl Thiamin diphosphate + Pyruvate  (cytosol)
   Genes: ERR2221364.contigs.RAST.CDS.2772

12. Lipoamide synthase, EC 1.2.4.1
   S-Acetyldihydrolipoamide + Thiamine diphosphate => Hydroxy ethyl Thiamin diphosphate + lipoamide  (cytosol)
   Genes: ERR2221364.contigs.RAST.CDS.3021 and ERR2221364.contigs.RAST.CDS.3020

13. (S)-2-methylbutanoyl-CoA:oxygen 2,3-oxidoreductase, EC 1.3.8.1
   2 2-methylbutanoyl-CoA(4-) + O2 => 2 2-methylcrotonoyl-CoA(4-) + 2 H2O  (cytosol)
   Genes: ERR2221364.contigs.RAST.CDS.2683

14. acyl-CoA dehydrogenase (Isobutiryl-CoA), EC 1.3.8.1
   2 isobutyryl-CoA(4-) + O2 => 2 2-Methylprop-2-enoyl-CoA + 2 H2O  (cytosol)
   Genes: ERR2221364.contigs.RAST.CDS.2683

15. 3 hydroxyisobutyrate dehydrogenase, EC 1.1.1.31
   3-hydroxy-2-methylpropanoate + NAD+ => 2-methyl-3-oxopropanoate + H+ + NADH  (cytosol)
   Genes: ERR2221364.contigs.RAST.CDS.2339 or (ERR2221364.contigs.RAST.CDS.1500 or ERR2221364.contigs.RAST.CDS.2681)

16. Isoleucine Transaminase, EC 2.6.1.42
   2-Oxoglutarate + L-isoleucine <=> 3-methyl-2-oxopentanoate + L-glutamate  (cytosol)
   Genes: ERR2221364.contigs.RAST.CDS.2571

17. Leucine Transaminase, EC 2.6.1.42, 2.6.1.6, 2.6.1.67
   2-Oxoglutarate + L-leucine <=> 4-methyl-2-oxopentanoate + L-glutamate  (cytosol)
   Genes: ERR2221364.contigs.RAST.CDS.2571

18. Valine Transaminase, EC 2.6.1.42, 2.6.1.6
   2-Oxoglutarate + L-valine <=> 3-methyl-2-oxobutanoate + L-glutamate  (cytosol)
   Genes: ERR2221364.contigs.RAST.CDS.2571

19. Valine dehydrogenase (NAD+), EC 1.4.1.23
   H2O + NAD+ + L-valine <=> 3-methyl-2-oxobutanoate + H+ + NADH + Ammonium  (cytosol)
   Genes: ERR2221364.contigs.RAST.CDS.955

20. L-leucine:NAD+ oxidoreductase(deaminating) irreversible
   H2O + L-leucine + NAD+ => 4-methyl-2-oxopentanoate + H+ + NADH + Ammonium  (cytosol)
   Genes: ERR2221364.contigs.RAST.CDS.955

21. ile-L[c]:nad[c]+ oxidoreductase(deaminating) irreversible
   H2O + L-isoleucine + NAD+ => 3-methyl-2-oxopentanoate + H+ + NADH + Ammonium  (cytosol)
   Genes: ERR2221364.contigs.RAST.CDS.955

22. 2-Methylacetyl-CoA thiolase, EC 2.3.1.16
   2-methylacetoacetyl-CoA(4-) + CoA => Acetyl-CoA + Propanoyl-CoA  (cytosol)
   Genes: ERR2221364.contigs.RAST.CDS.2185 or ERR2221364.contigs.RAST.CDS.2682 or ERR2221364.contigs.RAST.CDS.1499

23. (S)-3-Hydroxy-3-methylglutaryl-CoA hydro-lyase, EC 4.2.1.18
   Hydroxymethylglutaryl-CoA <=> trans-3-methylglutaconyl-CoA(5-) + H2O  (cytosol)
   Genes: ERR2221364.contigs.RAST.CDS.1498

24. 3-oxoacid CoA-transferase (Succinyl-CoA: acetoacetate), EC 2.8.3.5
   Acetoacetate + Succinyl-CoA => Acetoacetyl-CoA + Succinate  (cytosol)
   Genes: ERR2221364.contigs.RAST.CDS.2187 or ERR2221364.contigs.RAST.CDS.2188

Genes: ERR2221364.contigs.RAST.CDS.1513, ERR2221364.contigs.RAST.CDS.950, ERR2221364.contigs.RAST.CDS.1511, ERR2221364.contigs.RAST.CDS.952, ERR2221364.contigs.RAST.CDS.951, ERR2221364.contigs.RAST.CDS.1512, ERR2221364.contigs.RAST.CDS.2772, ERR2221364.contigs.RAST.CDS.3021, ERR2221364.contigs.RAST.CDS.3020, ERR2221364.contigs.RAST.CDS.2683, ERR2221364.contigs.RAST.CDS.2339, ERR2221364.contigs.RAST.CDS.1500, ERR2221364.contigs.RAST.CDS.2681, ERR2221364.contigs.RAST.CDS.2571, ERR2221364.contigs.RAST.CDS.955, ERR2221364.contigs.RAST.CDS.2185, ERR2221364.contigs.RAST.CDS.2682, ERR2221364.contigs.RAST.CDS.1499, ERR2221364.contigs.RAST.CDS.1498, ERR2221364.contigs.RAST.CDS.2187, ERR2221364.contigs.RAST.CDS.2188

Subsystem: Valine, leucine, and isoleucine metabolism